Galactose metabolism in Pseudomonas aeruginosa NCMG1179
Subsystem of AGORA2 Pseudomonas aeruginosa NCMG1179, a genome-scale metabolic model of Pseudomonas aeruginosa NCMG1179, version 2.01. It holds 3 reactions and 6 genes.
Reactions are grouped by the subsystem they have in other AGORA2 strains.

1. 2-dehydro-3-deoxy-6-phosphogalactonate aldolase, EC 4.1.2.21
   2-Dehydro-3-deoxy-D-galactonate 6-phosphate <-> Glyceraldehyde 3-phosphate + Pyruvate  (cytoplasm)
   Genes: WP_003099587.1 or NCGM1179_RS21465

2. UTP-Glucose-1-Phosphate Uridylyltransferase, EC 2.7.7.9
   D-Glucose 1-phosphate + proton + UTP <-> Diphosphate + UDPglucose  (cytoplasm)
   Genes: NCGM1179_RS12555 or WP_003088639.1

3. UDPglucose 4-Epimerase, EC 5.1.3.2
   UDPglucose <-> UDP-D-galactose(2-)  (cytoplasm)
   Genes: NCGM1179_RS01345 or NCGM1179_RS19070

Genes: WP_003099587.1, NCGM1179_RS21465, NCGM1179_RS12555, WP_003088639.1, NCGM1179_RS01345, NCGM1179_RS19070